LS483372 (sDiegoMart/coralme): Histidine metabolism
Organism: an organism or community that the file does not name
15 reactions and 20 genes.
The model file names no subsystems; reactions are grouped by the subsystem or pathway that their identifiers have in BiGG, VMH, KEGG or MetaCyc, so a group may be only a fragment of its pathway.

1. Allantoate amidinohydrolase  reversible (ALLTAHr), EC 3.5.3.4
   H2O + Allantoate <=> Urea + (-)-Ureidoglycolate  (cytosol)
   Genes: G_PA14_44850

2. ATP phosphoribosyltransferase (ATPPRT), EC 2.4.2.17
   ATP + 5-Phospho-alpha-D-ribose 1-diphosphate => Diphosphate + 1-(5-Phosphoribosyl)-ATP  (cytosol)
   Genes: G_PA14_57800 and G_PA14_65250

3. Phosphoribosyl-ATP pyrophosphatase (PRATPP), EC 3.6.1.31
   H2O + 1-(5-Phosphoribosyl)-ATP => H+ + Diphosphate + 1-(5-Phosphoribosyl)-AMP  (cytosol)
   Genes: G_PA14_66950

4. Phosphoribosyl-AMP cyclohydrolase (PRAMPC), EC 3.5.4.19
   H2O + 1-(5-Phosphoribosyl)-AMP => 1-(5-Phosphoribosyl)-5-[(5-phosphoribosylamino)methylideneamino]imidazole-4-carboxamide  (cytosol)
   Genes: G_PA14_66940

5. 1-(5-phosphoribosyl)-5-[(5-phosphoribosylamino)methylideneamino)imidazole-4-carboxamide isomerase (PRMICI), EC 5.3.1.16
   1-(5-Phosphoribosyl)-5-[(5-phosphoribosylamino)methylideneamino]imidazole-4-carboxamide <=> 5-[(5-phospho-1-deoxyribulos-1-ylamino)methylideneamino]-1-(5-phosphoribosyl)imidazole-4-carboxamide  (cytosol)
   Genes: G_PA14_67890

6. Imidazole-glycerol-3-phosphate synthase (IG3PS), EC 2.4.2.-, 4.1.3.-
   L-Glutamine + 5-[(5-phospho-1-deoxyribulos-1-ylamino)methylideneamino]-1-(5-phosphoribosyl)imidazole-4-carboxamide => L-Glutamate + H+ + 5-Amino-1-(5-Phospho-D-ribosyl)imidazole-4-carboxamide + D-erythro-1-(Imidazol-4-yl)glycerol 3-phosphate  (cytosol)
   Genes: G_PA14_67880 and G_PA14_67920

7. Imidazoleglycerol-phosphate dehydratase (IGPDH), EC 4.2.1.19
   D-erythro-1-(Imidazol-4-yl)glycerol 3-phosphate => H2O + 3-(Imidazol-4-yl)-2-oxopropyl phosphate  (cytosol)
   Genes: G_PA14_67930

8. Histidinol-phosphate transaminase (HSTPT), EC 2.6.1.9
   L-Glutamate + 3-(Imidazol-4-yl)-2-oxopropyl phosphate => 2-Oxoglutarate + L-Histidinol phosphate  (cytosol)
   Genes: G_PA14_23290 or G_PA14_57770

9. Histidinol-phosphatase (HISTP), EC 3.1.3.15, 3.1.3.82, 3.1.3.83
   H2O + L-Histidinol phosphate => Phosphate + L-Histidinol  (cytosol)
   Genes: G_PA14_00070 or G_PA14_04380

10. Histidinol dehydrogenase (HISTD), EC 1.1.1.23
   H2O + 2 NAD+ + L-Histidinol => 3 H+ + 2 NADH + L-Histidine  (cytosol)
   Genes: G_PA14_57780

11. Histidase r (HISDr), EC 4.3.1.3, 1.8.4.-
   L-Histidine => Ammonium + Urocanate  (cytosol)
   Genes: G_PA14_67260 or G_PA14_67320

12. Urocanase (URCN), EC 4.2.1.49
   H2O + Urocanate => 4-Imidazolone-5-propanoate  (cytosol)
   Genes: G_PA14_67350

13. Imidazolonepropionase (IZPN), EC 3.5.2.-, 3.5.2.7
   H2O + 4-Imidazolone-5-propanoate => H+ + N-Formimidoyl-L-glutamate  (cytosol)
   Genes: G_PA14_67250

14. N formimino L glutamate inimohydrolase (FORGLUIH2), EC 3.5.3.13
   H2O + H+ + N-Formimidoyl-L-glutamate => Ammonium + N-Formyl-L-glutamate  (cytosol)
   Genes: G_PA14_67440

15. N Formyl L glutamate amidohydrolase (NFORGLUAH2), EC 3.5.3.8
   H2O + N-Formyl-L-glutamate => L-Glutamate + Formate  (cytosol)
   Genes: G_PA14_67240